Tyrosine metabolism in Bacillus thuringiensis serovar kurstaki str. HD73
Subsystem of Path2Models BMID000000142087, a genome-scale metabolic model of Bacillus thuringiensis serovar kurstaki str. HD73. It holds 17 reactions and 12 genes.
The model assigns no subsystems; reactions are grouped by the KEGG pathway of their KEGG reaction, so a group may be only a fragment of its pathway. Arrows are two-way because the pipeline did not curate directions.

- 2 H(+) + succinate(2-) + NADPH <-> 4-oxobutanoate + H2O + NADP(+) in the intracellular. Succinate-semialdehyde:NADP+ oxidoreductase (EC 1.2.1.16, 1.2.1.79), encoded by HD73_0368.
- 2 H(+) + NADH(2-) + succinate(2-) <-> 4-oxobutanoate + H2O + NAD(+) in the intracellular. Succinate-semialdehyde:NAD+ oxidoreductase (EC 1.2.1.16, 1.2.1.24), encoded by HD73_0368.
- 3,4-dihydroxyphenylethyleneglycol + NAD(+) <-> H(+) + NADH(2-) + 3,4-dihydroxymandelaldehyde in the intracellular. 3,4-dihydroxyphenylethyleneglycol:NAD+ oxidoreductase (EC 1.1.1.1), encoded by HD73_2507 or HD73_2858 or HD73_4679.
- H(+) + H2O + dioxygen + noradrenaline <-> H(+) + NH4(+) + 3,4-dihydroxymandelaldehyde + hydrogen peroxide in the intracellular. 4-[(1R)-2-Amino-1-hydroxyethyl]-1,2-benzenediol:oxygen oxidoreductase(deaminating)(flavin-containing) (EC 1.4.3.4), encoded by HD73_2089 or HD73_2188.
- H2O + R-adrenaline + dioxygen <-> 3,4-dihydroxymandelaldehyde + hydrogen peroxide + methylammonium in the intracellular. 4-[(1R)-1-Hydroxy-2-(methylamino)ethyl]-1,2-benzenediol:oxygen oxidoreductase(deaminating)(flavin-containing) (EC 1.4.3.4), encoded by HD73_2089 or HD73_2188.
- H(+) + H2O + dioxygen + Metanephrine <-> H(+) + 3-methoxy-4-hydroxyphenylglycolaldehyde + hydrogen peroxide + methylammonium in the intracellular. L-Metanephrine:oxygen oxidoreductase (deaminating) (flavin-containing) (EC 1.4.3.4), encoded by HD73_2089 or HD73_2188.
- H2O + dioxygen + L-Normetanephrine <-> NH4(+) + 3-methoxy-4-hydroxyphenylglycolaldehyde + hydrogen peroxide in the intracellular. L-Normetanephrine:oxygen oxidoreductase (deaminating) (copper-containing) (EC 1.4.3.4), encoded by HD73_2089 or HD73_2188.
- H2O + dopamine + dioxygen <-> 3,4-dihydroxyphenylacetaldehyde + NH4(+) + hydrogen peroxide in the intracellular. 4-(2-Aminoethyl)-1,2-benzenediol:oxygen oxidoreductase(deaminating)(flavin-containing) (EC 1.4.3.21, 1.4.3.4, 1.4.3.6, 1.4.9.2), encoded by HD73_2089 or HD73_2188.
- H2O + 3-methoxytyramine + dioxygen <-> NH4(+) + hydrogen peroxide + (4-hydroxy-3-methoxyphenyl)acetaldehyde in the intracellular. 3-Methoxytyramine:oxygen oxidoreductase (deaminating) (copper-containing) (EC 1.4.3.4), encoded by HD73_2089 or HD73_2188.
- H2O + dioxygen + tyramine <-> NH4(+) + hydrogen peroxide + (4-hydroxyphenyl)acetaldehyde in the intracellular. Tyramine:oxygen oxidoreductase(deaminating)(flavin-containing) (EC 1.4.3.21, 1.4.3.22, 1.4.3.4, 1.4.3.6, 1.4.9.2), encoded by HD73_2089 or HD73_2188.
- H(+) + H2O + dioxygen + L-tyrosine zwitterion <-> H(+) + NH4(+) + 3-(4-hydroxyphenyl)pyruvate + hydrogen peroxide in the intracellular. L-Tyrosine:oxygen oxidoreductase (deaminating) (EC 1.4.3.2), encoded by HD73_1748 or HD73_1778 or HD73_3029.
- CO(2) + homogentisate <-> 3-(4-hydroxyphenyl)pyruvate + dioxygen in the intracellular. 4-Hydroxyphenylpyruvate:oxygen oxidoreductase (hydroxylating,decarboxylating) (EC 1.13.11.27), encoded by HD73_0218.
- 2-oxoglutarate + L-tyrosine zwitterion <-> 3-(4-hydroxyphenyl)pyruvate + L-glutamate in the intracellular. L-tyrosine:2-oxoglutarate aminotransferase (EC 2.6.1.1, 2.6.1.5, 2.6.1.57, 2.6.1.9), encoded by HD73_1778 or HD73_1748 or HD73_3029.
- pyruvate + L-tyrosine zwitterion <-> 3-(4-hydroxyphenyl)pyruvate + L-alanine zwitterion in the intracellular. L-tyrosine:pyruvate aminotransferase (EC 2.6.1.58), encoded by HD73_1748 or HD73_1778 or HD73_3029.
- H(+) + 4-maleylacetoacetate <-> homogentisate + dioxygen in the intracellular. Homogentisate:oxygen 1,2-oxidoreductase (decyclizing) (EC 1.13.11.5), encoded by HD73_0220.
- H2O + (3,4-dihydroxyphenyl)acetate + NAD(+) <-> H(+) + NADH(2-) + dioxygen + 4-hydroxyphenylacetate in the intracellular. 4-hydroxyphenylacetate,NADH:oxygen oxidoreductase (3-hydroxylating) (EC 1.14.14.9), encoded by HD73_3424.
- H2O + (3,4-dihydroxyphenyl)acetate + NAD(+) <-> H(+) + NADH(2-) + 3-hydroxyphenylacetate + dioxygen in the intracellular. 3-Hydroxyphenylacetate,NADH:oxygen oxidoreductase (3-hydroxylating) (EC 1.14.14.9), encoded by HD73_3424.